Path2Models BMID000000140766: Reactions with no subsystem (part 4 of 5)
Organism: Desulfovibrio desulfuricans (strain G20)
683 reactions and 471 genes.

reaction | equation | compartment | EC | gene rule | PMID
MNXR61811_i | a mitochondrial preprotein including a mitochondrial targeting sequence <-> a processed mitochondrial protein + a peptide | intracellular | 3.4.24.64 | MetaCyc_GH1L_1493_MONOMER | -
MNXR61958_i | 5-L-glutamyl amino acid + a peptide <-> a (5-L-glutamyl)-L-peptide + an L-amino acid | intracellular | 2.3.2.2 | MetaCyc_GH1L_1440_MONOMER | -
MNXR61739_i | H2O + a peptide <-> an L-amino acid + a peptide | intracellular | 3.4.11.1, 3.4.11.14, 3.4.11.16, 3.4.11.9, 3.4.16.5, 3.4.17.1, 3.4.17.18, 3.4.17.19 | MetaCyc_GH1L_488_MONOMER | -
MNXR61742_i | protein polypeptide chain <-> a peptide | intracellular | 3.4.11.15, 3.4.11.20, 3.4.11.21, 3.4.11.3, 3.4.11.6, 3.4.18.1, 3.4.21.-, 3.4.21.1, 3.4.21.10, 3.4.21.100, 3.4.21.102, 3.4.21.103, 3.4.21.106, 3.4.21.107, 3.4.21.108, 3.4.21.109, 3.4.21.112, 3.4.21.117, 3.4.21.118, 3.4.21.12, 3.4.21.19, 3.4.21.2, 3.4.21.20, 3.4.21.25, 3.4.21.26, 3.4.21.3, 3.4.21.34, 3.4.21.35, 3.4.21.36, 3.4.21.37, 3.4.21.39, 3.4.21.4, 3.4.21.48, 3.4.21.49, 3.4.21.50, 3.4.21.53, 3.4.21.57, 3.4.21.59, 3.4.21.61, 3.4.21.62, 3.4.21.63, 3.4.21.64, 3.4.21.65, 3.4.21.66, 3.4.21.67, 3.4.21.70, 3.4.21.71, 3.4.21.76, 3.4.21.78, 3.4.21.79, 3.4.21.80, 3.4.21.81, 3.4.21.82, 3.4.21.90, 3.4.21.91, 3.4.21.92, 3.4.21.93, 3.4.21.94, 3.4.21.96, 3.4.21.97, 3.4.21.99, 3.4.22.1, 3.4.22.10, 3.4.22.15, 3.4.22.16, 3.4.22.2, 3.4.22.25, 3.4.22.27, 3.4.22.3, 3.4.22.30, 3.4.22.31, 3.4.22.32, 3.4.22.33, 3.4.22.34, 3.4.22.35, 3.4.22.37, 3.4.22.38, 3.4.22.39, 3.4.22.41, 3.4.22.42, 3.4.22.43, 3.4.22.44, 3.4.22.46, 3.4.22.47, 3.4.22.48, 3.4.22.50, 3.4.22.51, 3.4.22.52, 3.4.22.6, 3.4.22.67, 3.4.22.7, 3.4.22.8, 3.4.23.1, 3.4.23.12, 3.4.23.16, 3.4.23.18, 3.4.23.19, 3.4.23.2, 3.4.23.20, 3.4.23.21, 3.4.23.22, 3.4.23.23, 3.4.23.24, 3.4.23.25, 3.4.23.26, 3.4.23.28, 3.4.23.29, 3.4.23.3, 3.4.23.30, 3.4.23.31, 3.4.23.32, 3.4.23.34, 3.4.23.40, 3.4.23.41, 3.4.23.42, 3.4.23.44, 3.4.23.47, 3.4.23.49, 3.4.23.5, 3.4.24.1, 3.4.24.11, 3.4.24.12, 3.4.24.15, 3.4.24.17, 3.4.24.18, 3.4.24.20, 3.4.24.21, 3.4.24.22, 3.4.24.23, 3.4.24.24, 3.4.24.25, 3.4.24.26, 3.4.24.27, 3.4.24.28, 3.4.24.29, 3.4.24.30, 3.4.24.31, 3.4.24.33, 3.4.24.34, 3.4.24.35, 3.4.24.36, 3.4.24.37, 3.4.24.38, 3.4.24.39, 3.4.24.40, 3.4.24.41, 3.4.24.42, 3.4.24.43, 3.4.24.44, 3.4.24.45, 3.4.24.46, 3.4.24.47, 3.4.24.48, 3.4.24.49, 3.4.24.50, 3.4.24.51, 3.4.24.52, 3.4.24.53, 3.4.24.54, 3.4.24.6, 3.4.24.60, 3.4.24.61, 3.4.24.62, 3.4.24.63, 3.4.24.65, 3.4.24.66, 3.4.24.67, 3.4.24.69, 3.4.24.72, 3.4.24.73, 3.4.24.74, 3.4.24.78, 3.4.24.81, 3.4.24.83, 3.4.24.85, 3.4.25.1, 5.3.4.1 | MetaCyc_GH1L_2730_MONOMER or MetaCyc_GH1L_1793_MONOMER or MetaCyc_GH1L_3357_MONOMER or MetaCyc_GH1L_1988_MONOMER or MetaCyc_GH1L_2196_MONOMER or MetaCyc_GH1L_1990_MONOMER | -
MNXR61786_i | H2O + a peptide with a leader sequence <-> a leader sequence + a peptide | intracellular | 3.4.21.89 | MetaCyc_GH1L_2513_MONOMER | -
MNXR62447_i | a peptide + a protein c-terminal S-farnesyl-L-cysteine <-> a protein S-farnesyl-L-cysteine | intracellular | 3.4.24.84 | MetaCyc_GH1L_52_MONOMER | -
MNXR61809_i | H2O + a O-sialoglycoprotein <-> a peptide | intracellular | 3.4.24.57 | MetaCyc_GH1L_1846_MONOMER | -
MNXR15807_i: O3-acetyl-L-serine:thiosulfate 2-amino-2-carboxyethyltransferase (reducing, L-cysteine-forming) | H(+) + thioredoxin + trioxidosulfanidosulfate(1-) + O-acetyl-L-serine zwitterion <-> thioredoxin disulfide + acetate + L-cysteine zwitterion + HSO(3)(-) | intracellular | 2.5.1.47, 2.5.1.49, 4.2.99.8 | Dde_3080 | -
MNXR15376_i: O3-Acetyl-L-serine acetate-lyase (adding hydrogen sulfide) | 2 H(+) + acetate + L-selenocysteine zwitterion <-> H(+) + O-acetyl-L-serine zwitterion + hydrogen selenide | intracellular | 2.5.1.47 | MetaCyc_GH1L_2745_MONOMER | -
MNXR35585_i: phenyl acetate acetylhydrolase | H2O + phenyl acetate <-> H(+) + acetate + phenol | intracellular | 3.1.1.2 | MetaCyc_GH1L_350_MONOMER | -
MNXR59230_i: aryl-sulfate sulfohydrolase | H(+) + phenol + sulfate <-> aryl sulfate + H2O | intracellular | 3.1.6.1 | MetaCyc_GH1L_393_MONOMER or MetaCyc_GH1L_1043_MONOMER | -
MNXR21031_i | (5-hydroxyindol-3-yl)acetaldehyde + L-cysteine zwitterion <-> 5-hydroxyindole thiazolidine carboxylate + H2O | intracellular | - | - | -
MNXR23192_i | H(+) + HSO(3)(-) <-> HSO(3)(-) | intracellular | - | - | -
MNXR21790_i | 3 H2O + [DsrC] persulfide <-> HSO(3)(-) + a DsrC sulfur carrier protein | intracellular | 1.8.99.1 | MetaCyc_GH1L_449_MONOMER | -
MNXR21792_i | a DsrC protein with an intramolecular disulfide bond <-> a DsrC sulfur carrier protein | intracellular | - | - | -
MNXR21811_i | 3 H2O + [DsrC] persulfide <-> HSO(3)(-) + a DsrC protein with an intramolecular disulfide bond | intracellular | 1.8.99.1 | MetaCyc_GH1L_449_MONOMER | -
MNXR64198_i | thioredoxin <-> thioredoxin disulfide + 2 e(-) | intracellular | - | - | -
MNXR59109_i: Reduced ferredoxin:dinitrogen oxidoreductase (ATP-hydrolysing) | H2 <-> 2 H(+) + 2 e(-) | intracellular | 1.18.6.1 | MetaCyc_GH1L_1051_MONOMER or MetaCyc_GH1L_3143_MONOMER | -
MNXR7456_i: 2'-Deoxyribonucleoside triphosphate:oxydized-thioredoxin 2'-oxidoreductase | thioredoxin + ribonucleoside triphosphate <-> thioredoxin disulfide + H2O + 2'-deoxyribonucleoside triphosphate | intracellular | 1.17.4.2 | MetaCyc_GH1L_229_MONOMER or MetaCyc_GH1L_2688_MONOMER | -
MNXR59141_i: Deoxynucleoside triphosphate:DNA deoxynucleotidyltransferase | 2'-deoxyribonucleoside triphosphate + DNA <-> diphosphate(3-) + DNA | intracellular | 2.7.7.31, 2.7.7.49, 2.7.7.7 | MetaCyc_GH1L_49_MONOMER or MetaCyc_GH1L_140_MONOMER or MetaCyc_GH1L_3075_MONOMER or MetaCyc_GH1L_2_MONOMER or MetaCyc_GH1L_534_MONOMER or MetaCyc_GH1L_1966_MONOMER or MetaCyc_GH1L_2641_MONOMER or MetaCyc_GH1L_3231_MONOMER | -
MNXR61646_i | H2O + DNA <-> a double stranded DNA with 5'-terminal phosphate | intracellular | 3.1.21.4, 3.1.21.5 | MetaCyc_GH1L_1533_MONOMER | -
MNXR36856_i | ATP + DNA <-> ADP + a double stranded DNA with 5'-terminal phosphate + phosphate | intracellular | 3.1.21.3 | MetaCyc_GH1L_2244_MONOMER | -
MNXR61655_i | H2O + a RNA-DNA hybrid <-> DNA + a nucleoside monophosphate | intracellular | 3.1.26.4 | MetaCyc_GH1L_949_MONOMER or MetaCyc_GH1L_2613_MONOMER | -
MNXR36946_i | H2O + ribonucleoside triphosphate <-> H(+) + diphosphate(3-) + a nucleoside monophosphate | intracellular | 3.6.1.19 | MetaCyc_GH1L_2205_MONOMER | -
MNXR61637_i | H2O + single-stranded DNA <-> a single-stranded oligodeoxyribonucleotide + a nucleoside monophosphate | intracellular | 3.1.11.6 | MetaCyc_GH1L_1972_MONOMER or MetaCyc_GH1L_1974_MONOMER | -
MNXR36848_i | a nucleoside monophosphate <-> RNase II degradation substrate mRNA | intracellular | 3.1.13.1 | MetaCyc_GH1L_135_MONOMER or MetaCyc_GH1L_2327_MONOMER | -
MNXR37998_i | a tRNA precursor with a 5' extension and a long 3' trailer <-> a tRNA precursor with a 5' extension and a short 3' extension + a nucleoside monophosphate | intracellular | 3.1.13.1 | MetaCyc_GH1L_135_MONOMER or MetaCyc_GH1L_2327_MONOMER | -
MNXR19665_i | a tRNA precursor with a 5' extension and a short 3' extension <-> a single-stranded RNA + a tRNA precursor with a short 3' extension | intracellular | 3.1.26.5 | MetaCyc_GH1L_2151_MONOMER | -
MNXR19663_i | RNase III mRNA processing substrate <-> RNase III processing product mRNA + 2 a single-stranded RNA | intracellular | 3.1.26.3 | MetaCyc_GH1L_1500_MONOMER | -
MNXR24308_i | a tRNA precursor with a 5' extension <-> a single-stranded RNA + an uncharged tRNA | intracellular | 3.1.26.5 | - | -
MNXR38002_i | a tRNA precursor with a short 3' extension <-> an uncharged tRNA + a nucleoside monophosphate | intracellular | 3.1.13.5 | - | -
MNXR38000_i | ribonucleoside diphosphate + an uncharged tRNA <-> a tRNA precursor with a short 3' extension + phosphate | intracellular | 2.7.7.56 | - | -
MNXR38004_i | a nucleoside monophosphate <-> mutated tRNA | intracellular | 3.1.13.1 | MetaCyc_GH1L_135_MONOMER or MetaCyc_GH1L_2327_MONOMER | -
MNXR37944_i | a tRNA precursor with a 5' extension and a long 3' trailer <-> a tRNA precursor with a 5' extension + a nucleoside monophosphate | intracellular | 3.1.13.1 | MetaCyc_GH1L_135_MONOMER or MetaCyc_GH1L_2327_MONOMER | -
MNXR37999_i | ribonucleoside diphosphate + a tRNA precursor with a 5' extension <-> a tRNA precursor with a 5' extension and a short 3' extension + phosphate | intracellular | 2.7.7.56 | - | -
MNXR24313_i | a polycistronic tRNA precursor <-> a tRNA precursor with a 5' extension and a short 3' extension + a polycistronic tRNA precursor | intracellular | 3.1.26.12 | - | -
MNXR38001_i | a tRNA precursor with a 5' extension and a short 3' extension <-> a tRNA precursor with a 5' extension + a nucleoside monophosphate | intracellular | 3.1.13.5 | - | -
MNXR36394_i: 5'-ribonucleotide phosphohydrolase | H2O + a nucleoside monophosphate <-> ribonucleoside + phosphate | intracellular | 3.1.3.31, 3.1.3.5 | MetaCyc_GH1L_669_MONOMER | -
MNXR36846_i | DNA <-> DNA + a nucleoside monophosphate | intracellular | 3.1.11.2 | MetaCyc_GH1L_473_MONOMER | -
MNXR62054_i | H2O + a dinucleotide (nucleic acid) <-> 2 H(+) + 2 a nucleoside monophosphate | intracellular | 3.6.1.9 | MetaCyc_GH1L_3181_MONOMER | -
MNXR36914_i | DNA + 2,6-diamino-5-formamido-4-hydroxypyrimidine <-> a DNA containing ring-opened 7-methylguanine + H2O | intracellular | 3.2.2.23 | MetaCyc_GH1L_463_MONOMER | -
MNXR24306_i | a polycistronic tRNA precursor <-> a polycistronic tRNA precursor + a tRNA precursor with a 5' extension and a long 3' trailer | intracellular | 3.1.26.12 | - | -
MNXR62726_i | diphosphate(3-) + AMP + eicosapentaenoyl-CoA <-> CoA + all-cis-5,8,11,14,17-icosapentaenoate + ATP | intracellular | 6.2.1.3 | MetaCyc_GH1L_154_MONOMER or MetaCyc_GH1L_479_MONOMER or MetaCyc_GH1L_1517_MONOMER | -
MNXR1994_i | caprate + CoA + ATP <-> diphosphate(3-) + AMP + decanoyl-CoA | intracellular | 6.2.1.3 | - | -
RXN66-483 | a 2-methyl branched 2,3,4-saturated fatty acid: + CoA + ATP <-> a 2-methyl branched 2,3,4-saturated fatty acyl-CoA: + diphosphate(3-) + AMP | intracellular | - | - | -
MNXR2015_i | diphosphate(3-) + AMP + linoleoyl-CoA(4-) <-> CoA + linoleate + ATP | intracellular | 6.2.1.3 | MetaCyc_GH1L_154_MONOMER or MetaCyc_GH1L_479_MONOMER or MetaCyc_GH1L_1517_MONOMER | -
MNXR64141_i | diphosphate(3-) + AMP + a 3-methyl-branched 2,3,4-saturated fatty acyl-CoA <-> CoA + ATP + a 3-methyl-branched 2,3,4-saturated fatty acid | intracellular | 6.2.1.- | - | -
MNXR22988_i | diphosphate(3-) + AMP + acyl-CoA <-> CoA + ATP + oleate | intracellular | 6.2.1.3 | MetaCyc_GH1L_154_MONOMER or MetaCyc_GH1L_479_MONOMER or MetaCyc_GH1L_1517_MONOMER | -
MNXR2010_i | diphosphate(3-) + AMP + oleoyl-CoA(4-) <-> CoA + ATP + oleate | intracellular | 6.2.1.3 | MetaCyc_GH1L_154_MONOMER or MetaCyc_GH1L_479_MONOMER or MetaCyc_GH1L_1517_MONOMER | -
MNXR22237_i | H2O + an all-trans-retinyl ester <-> oleate + all-trans-retinol | intracellular | 3.1.1.1 | MetaCyc_GH1L_1600_MONOMER | -
MNXR14612_i | diphosphate(3-) + RNA <-> RNA + ribonucleoside triphosphate | intracellular | 2.7.7.48, 2.7.7.6 | MetaCyc_GH1L_1998_MONOMER or MetaCyc_GH1L_2669_MONOMER or MetaCyc_GH1L_2670_MONOMER | -
MNXR61660_i | RNA + H2O <-> a 3' phosphooligonucleotide + nucleoside 3'-phosphate | intracellular | 3.1.27.1, 3.1.27.5 | MetaCyc_GH1L_135_MONOMER | -
MNXR56468_i: Nucleoside-2',3'-cyclic-phosphate 3'-nucleotidohydrolase | H2O + a nucleoside 2',3'-cyclic phosphate <-> H(+) + nucleoside 3'-phosphate | intracellular | 3.1.4.16 | MetaCyc_GH1L_842_MONOMER | -
MNXR17217_i | RNA + ribonucleoside diphosphate <-> RNA + phosphate | intracellular | 2.7.7.56, 2.7.7.8 | MetaCyc_GH1L_2826_MONOMER | -
MNXR8314_i: ATP:nucleoside-diphosphate phosphotransferase | H(+) + ATP + ribonucleoside diphosphate <-> ribonucleoside triphosphate + ADP | intracellular | 2.7.4.6 | MetaCyc_GH1L_1246_MONOMER | -
MNXR6657_i: NTP phosphohydrolase | H2O + ribonucleoside triphosphate <-> 2 H(+) + ribonucleoside diphosphate + phosphate | intracellular | 3.6.1.15, 3.6.4.13 | MetaCyc_GH1L_429_MONOMER | -
MNXR7457_i: 2'-Deoxyribonucleoside diphosphate:oxidized-thioredoxin 2'-oxidoreductase | thioredoxin + ribonucleoside diphosphate <-> thioredoxin disulfide + H2O + 2'-deoxyribonucleoside diphosphate | intracellular | 1.17.4.1 | MetaCyc_GH1L_89_MONOMER | -
MNXR55353_i | diphosphate(3-) + (Z)-15-tetracosenoyl-CoA + AMP <-> CoA + ATP + nervonate | intracellular | 6.2.1.3 | MetaCyc_GH1L_154_MONOMER or MetaCyc_GH1L_479_MONOMER or MetaCyc_GH1L_1517_MONOMER | -
MNXR2041_i | diphosphate(3-) + AMP + octanoyl-CoA(4-) <-> CoA + ATP + octanoate | intracellular | 6.2.1.2, 6.2.1.3 | - | -
RXN66-480 | phytenate: C20H37O2 + ATP + CoA <-> phytenoyl-CoA: C41H68N7O17P3S + AMP + diphosphate(3-) | intracellular | - | MetaCyc_GH1L_154_MONOMER or MetaCyc_GH1L_479_MONOMER or MetaCyc_GH1L_1517_MONOMER | -
RXN66-484 | pristanate + CoA + ATP <-> pristanoyl-CoA + diphosphate(3-) + AMP | intracellular | - | - | -
MNXR22341_i | diphosphate(3-) + AMP + 3-[(3aS,4S,7aS)-7a-methyl-1,5-dioxo-octahydro-1H-inden-4-yl]propanoyl-CoA <-> CoA + ATP + 9,17-dioxo-1,2,3,4,10,19-hexanorandrostan-5-oate | intracellular | 6.2.1.3 | MetaCyc_GH1L_154_MONOMER or MetaCyc_GH1L_479_MONOMER or MetaCyc_GH1L_1517_MONOMER | -
MNXR62670_i | 2 H(+) + 3-oxocholest-4-en-26-oate + CoA + ATP <-> diphosphate(3-) + AMP + 3-oxocholest-4-en-26-oyl-CoA | intracellular | 6.2.1.3 | MetaCyc_GH1L_154_MONOMER or MetaCyc_GH1L_479_MONOMER or MetaCyc_GH1L_1517_MONOMER | -
MNXR20176_i | a biotinylated [BCCP monomer] + diphosphate(3-) + AMP <-> a [biotin-carboxyl-carrier protein monomer] + ATP + biotin | intracellular | 6.3.4.15 | MetaCyc_GH1L_1860_MONOMER or MetaCyc_GH1L_2377_MONOMER | -
MNXR62071_i | ATP + messenger RNA <-> diphosphate(3-) + messenger RNA | intracellular | 2.7.7.19 | MetaCyc_GH1L_1752_MONOMER or MetaCyc_GH1L_1861_MONOMER | -
MNXR63196_i | 2 H(+) + diphosphate(3-) + AMP + a [tRNAIle2]-2-lysidine34 <-> a [tRNAIle2]-cytidine34 + ATP + L-lysinium(1+) | intracellular | 6.3.4.19 | MetaCyc_GH1L_1805_MONOMER | -
MNXR63935_i | Dimethylallyl diphosphate + polynucleotide <-> diphosphate(3-) + a tRNA containing N6-dimethylallyladenosine | intracellular | 2.5.1.75 | MetaCyc_GH1L_1568_MONOMER | -
MNXR63715_i | 4-hydroxybenzoate + all-trans-Heptaprenyl diphosphate <-> diphosphate(3-) + 3-heptaprenyl-4-hydroxybenzoate | intracellular | 2.5.1.39 | MetaCyc_GH1L_1204_MONOMER | -
MNXR56197_i | H(+) + diphosphate(3-) + 3-decaprenyl-4-hydroxybenzoate <-> 4-hydroxybenzoate + all-trans-decaprenyl diphosphate | intracellular | 2.5.1.39 | MetaCyc_GH1L_1204_MONOMER | -
MNXR21421_i | 4-hydroxybenzoate + a polyisoprenyl diphosphate <-> diphosphate(3-) + a 4-hydroxy-3-polyprenylbenzoate | intracellular | 2.5.1.39 | MetaCyc_GH1L_1204_MONOMER | -
MNXR20784_i | H(+) + canavaninosuccinate + diphosphate(3-) + AMP <-> O-ureidohomoserine + ATP + L-aspartate(1-) | intracellular | 6.3.4.5 | MetaCyc_GH1L_2267_MONOMER | -
MNXR24870_i | diphosphate(3-) + a uridylylated PII protein <-> a PII protein + UTP (3-) | intracellular | 2.7.7.59 | MetaCyc_GH1L_2068_MONOMER | -
MNXR8828_i: GTP:GTP guanylyltransferase | 2 diphosphate(3-) + c-di-GMP(2-) <-> 2 GTP | intracellular | 2.7.7.65 | MetaCyc_GH1L_58_MONOMER or MetaCyc_GH1L_489_MONOMER or MetaCyc_GH1L_693_MONOMER or MetaCyc_GH1L_753_MONOMER or MetaCyc_GH1L_925_MONOMER or MetaCyc_GH1L_1016_MONOMER or MetaCyc_GH1L_1427_MONOMER or MetaCyc_GH1L_1588_MONOMER or MetaCyc_GH1L_1591_MONOMER or MetaCyc_GH1L_1620_MONOMER or MetaCyc_GH1L_1828_MONOMER or MetaCyc_GH1L_2400_MONOMER or MetaCyc_GH1L_2693_MONOMER or MetaCyc_GH1L_2751_MONOMER or MetaCyc_GH1L_2949_MONOMER or MetaCyc_GH1L_3340_MONOMER | -
MNXR63945_i | H(+) + diphosphate(3-) + GTP <-> H(+) + guanosine 3'-diphosphate 5'-triphosphate + H2O | intracellular | 3.1.7.2 | MetaCyc_GH1L_1370_MONOMER | -
MNXR57146_i: CTP:N-acylneuraminate cytidylyltransferase | diphosphate(3-) + CMP-N-acyl-beta-neuraminate <-> N-acylneuraminate + CTP(3-) | intracellular | 2.7.7.43 | MetaCyc_GH1L_358_MONOMER or MetaCyc_GH1L_3279_MONOMER or MetaCyc_GH1L_2912_MONOMER | -
MNXR21397_i | H(+) + diphosphate(3-) + N-acetylmuramoyl-L-alanyl-D-isoglutaminyl-N-(β-D-asparaginyl)-L-lysyl-D-alanyl-D-alanine-diphosphoundecaprenyl-N-acetylglucosamine + AMP <-> N-acetylmuramoyl-L-alanyl-D-isoglutaminyl-N-(β-D-asparatyl)-L-lysyl-D-alanyl-D-alanine-diphosphoundecaprenyl-N-acetylglucosamine + NH4(+) + ATP | intracellular | 6.3.1.- | MetaCyc_GH1L_719_MONOMER or MetaCyc_GH1L_985_MONOMER or MetaCyc_GH1L_2956_MONOMER or MetaCyc_GH1L_3277_MONOMER | -
MNXR24226_i | H(+) + NH4(+) <-> NH4(+) | intracellular | - | - | -
MNXR55115_i | H(+) + H(+) + 3-ureido-isobutyrate + H2O <-> CO(2) + NH4(+) + (R)-3-aminoisobutyric acid zwitterion | intracellular | 3.5.1.6 | - | -
MNXR63796_i | H(+) + a dodecanoyl-[acp] + malonyl-CoA <-> CoA + CO(2) + a 3-oxo-myristoyl-[acp] | intracellular | 2.3.1.41 | MetaCyc_GH1L_2179_MONOMER or MetaCyc_GH1L_2383_MONOMER | -
MNXR731_i: R03758 | 2 H(+) + L-2-amino-3-oxobutanoate <-> ammonioacetone + CO(2) | intracellular | 1.1.1.103 | - | -
MNXR24112_i | H(+) + pyruvate + a [pyruvate dehydrogenase E2 protein] N6-lipoyl-L-lysine <-> CO(2) + a [pyruvate dehydrogenase E2 protein] N6-S-acetyldihydrolipoyl-L-lysine | intracellular | 1.2.4.1 | - | -
MNXR62612_i | Thiamine diphosphate + a [pyruvate dehydrogenase E2 protein] N6-S-acetyldihydrolipoyl-L-lysine <-> a [pyruvate dehydrogenase E2 protein] N6-lipoyl-L-lysine + 2-Hydroxyethyl-ThPP | intracellular | - | - | -
MNXR56370_i: 2-Acetolactate pyruvate-lyase (carboxylating) | pyruvate + 2-Hydroxyethyl-ThPP <-> H(+) + 2-acetyllactate + Thiamine diphosphate | intracellular | 2.2.1.6 | Dde_0398 or Dde_0399 or Dde_2167 or Dde_2168 or Dde_3130 | -
MNXR62871_i | H(+) + 3-oxo monocarboxylic acid <-> CO(2) + methyl ketone | intracellular | 4.1.1.- | - | -
MNXR63219_i | H(+) + a 2(R)-hydroperoxy fatty acid <-> CO(2) + H2O + fatty aldehyde | intracellular | - | - | -
MNXR16307_i: 4-(phosphonooxy)threonine:NAD oxidoreductase | NADH(2-) + 3-ammonio-2-oxopropyl phosphate(1-) + CO(2) <-> 4-(phosphonooxy)-L-threonine + NAD(+) | intracellular | 1.1.1.262 | MetaCyc_GH1L_101_MONOMER or MetaCyc_GH1L_2045_MONOMER | -
MNXR23951_i | H(+) + NADH(2-) + a trans-Δ2-decenoyl-[acp] <-> a decanoyl-[acp] + NAD(+) | intracellular | 1.3.1.9 | - | -
MNXR23954_i | H(+) + NADH(2-) + a trans hexadecenoyl-[acp] <-> a palmitoyl-[acp] + NAD(+) | intracellular | 1.3.1.9 | - | -
MNXR56671_i: acyl-[acyl-carrier-protein]:NAD+ oxidoreductase | H(+) + NADH(2-) + a trans-2-enoyl-[acyl-carrier protein] <-> NAD(+) + acyl-[acyl-carrier protein] | intracellular | 1.3.1.9 | MetaCyc_GH1L_870_MONOMER | -
MNXR62045_i | 5 H(+) + NADH(2-) + L-glutamine residue <-> 4 H(+) + an ubiquinol + NAD(+) | intracellular | 1.6.5.3 | MetaCyc_GH1L_546_MONOMER | -
MNXR63948_i | (S)-dihydroorotate + L-glutamine residue <-> an ubiquinol + orotate | intracellular | 1.3.5.2, 1.3.99.11 | - | -
MNXR63900_i | L-glutamine residue + sn-glycerol 3-phosphate(2-) <-> an ubiquinol + glycerone phosphate | intracellular | 1.1.5.3 | - | -
MNXR64189_i | succinate(2-) + L-glutamine residue <-> an ubiquinol + fumarate(2-) | intracellular | 1.3.5.1 | MetaCyc_GH1L_1084_MONOMER | -
MNXR63940_i | nitrite + H2O + L-glutamine residue <-> an ubiquinol + nitrate | intracellular | 1.7.99.4 | MetaCyc_GH1L_400_MONOMER or MetaCyc_GH1L_580_MONOMER or MetaCyc_GH1L_609_MONOMER or MetaCyc_GH1L_691_MONOMER or MetaCyc_GH1L_932_MONOMER or MetaCyc_GH1L_3130_MONOMER | -
MNXR61961_i | beta-D-glucose + L-glutamine residue <-> an ubiquinol + D-glucono-1,5-lactone | intracellular | 1.1.5.2 | - | -
MNXR63906_i | 4 H(+) + 2 H2O + 2 L-glutamine residue <-> 4 H(+) + 2 an ubiquinol + dioxygen | intracellular | 1.10.3.- | MetaCyc_GH1L_2860_MONOMER or MetaCyc_GH1L_2861_MONOMER | -
MNXR62587_i | 5 H(+) + 2 H2O + 2 L-glutamine residue <-> 5 H(+) + 2 an ubiquinol + dioxygen | intracellular | 1.10.3.10, 1.10.3.11 | MetaCyc_GH1L_2860_MONOMER or MetaCyc_GH1L_2861_MONOMER | -
MNXR63984_i | H(+) + an ubiquinol + (S)-1-pyrroline-5-carboxylate <-> L-proline + L-glutamine residue | intracellular | - | MetaCyc_GH1L_39_MONOMER | -
MNXR4893_i: superoxide:superoxide oxidoreductase | 2 H(+) + 2 superoxide <-> hydrogen peroxide + dioxygen | intracellular | 1.15.1.1 | MetaCyc_GH1L_750_MONOMER | -
MNXR14788_i: (S)-2-Hydroxy-acid:oxygen 2-oxidoreductase | hydrogen peroxide + a 2-oxocarboxylate <-> a (2S)-2-hydroxycarboxylate + dioxygen | intracellular | 1.1.3.15 | MetaCyc_GH1L_638_MONOMER | -
MNXR22215_i | 2 Fe(2+) + 2 dioxygen <-> 2 Fe(3+) + 2 superoxide | intracellular | - | - | -
MNXR62621_i | H(+) + Fe(2+) + hydrogen peroxide <-> Fe(3+) + H2O + hydroxyl | intracellular | - | - | -
MNXR62372_i | H(+) + 8-oxo-dGTP <-> dGTP(3-) + hydroxyl | intracellular | - | - | -
MNXR62371_i | H(+) + 8-oxo-GTP <-> GTP + hydroxyl | intracellular | - | - | -
MNXR19249_i: rubredoxin:superoxide oxidoreductase | 2 H(+) + superoxide + a reduced rubredoxin <-> hydrogen peroxide + an oxidized rubredoxin | intracellular | 1.15.1.2 | MetaCyc_GH1L_2850_MONOMER | -
MNXR56686_i: RCH2NH2:oxygen oxidoreductase(deaminating)(flavin-containing) | H2O + dioxygen + an alkylamine <-> H(+) + NH4(+) + hydrogen peroxide + aldehyde | intracellular | 1.4.3.10, 1.4.3.12, 1.4.3.21, 1.4.3.22, 1.4.3.4, 1.4.3.5, 1.4.3.8 | MetaCyc_GH1L_174_MONOMER or MetaCyc_GH1L_3154_MONOMER | -
MNXR22505_i | L-canavanine + fumarate(2-) <-> canavaninosuccinate | intracellular | 4.3.2.1 | MetaCyc_GH1L_2266_MONOMER | -
MNXR52112_i | succinate(2-) + a menaquinone <-> a menaquinol + fumarate(2-) | intracellular | 1.3.5.4 | MetaCyc_GH1L_1084_MONOMER | -
MNXR63934_i | protoporphyrinogen(2-) + 3 a menaquinone <-> 3 a menaquinol + Protoporphyrin | intracellular | 1.3.5.3 | - | -
MNXR52452_i | a menaquinol + oxaloacetate <-> a menaquinone + (S)-malate | intracellular | 1.1.5.4 | - | -
MNXR63898_i | 2 H(+) + H2 + a menaquinone <-> 2 H(+) + a menaquinol | intracellular | 1.12.99.6 | MetaCyc_GH1L_1053_MONOMER or MetaCyc_GH1L_1908_MONOMER | -
MNXR55516_i | Ubiquinone-8 + sn-glycerol 3-phosphate(2-) <-> ubiquinol-8 + glycerone phosphate | intracellular | 1.1.5.3, 1.1.99.5 | MetaCyc_GH1L_345_MONOMER or MetaCyc_GH1L_3328_MONOMER | -
MNXR49865_i | glycerone phosphate + an electron-transfer-related quinol <-> an electron-transfer-related quinone + sn-glycerol 3-phosphate(2-) | intracellular | 1.1.5.3 | MetaCyc_GH1L_345_MONOMER or MetaCyc_GH1L_3328_MONOMER | -
MNXR63856_i | sn-glycerol 1-phosphate(2-) + a diacylglycerol prolipoprotein <-> a prolipoprotein + sn-glycerol 3-phosphate(2-) | intracellular | - | MetaCyc_GH1L_3351_MONOMER | -
MNXR1539_i: Phosphoenolpyruvate:glycerone phosphotransferase | pyruvate + glycerone phosphate <-> glycerone + phosphoenolpyruvate | intracellular | 2.7.1.121 | MetaCyc_GH1L_1023_MONOMER | -
MNXR61613_i | pyruvate + 3'-phospho-L-histidine <-> a [protein]-L-histidine + phosphoenolpyruvate | intracellular | 2.7.3.9 | MetaCyc_GH1L_944_MONOMER or MetaCyc_GH1L_1024_MONOMER or MetaCyc_GH1L_1858_MONOMER | -
MNXR19579_i | H(+) + a protein N-phospho-L-histidine + ADP <-> ATP + a [protein]-L-histidine | intracellular | 2.7.13.3 | MetaCyc_GH1L_876_MONOMER or MetaCyc_GH1L_2470_MONOMER or MetaCyc_GH1L_2604_MONOMER | -
MNXR22908_i | H(+) + NADH(2-) + 2-methylbutanal <-> 2-methylbutan-1-ol + NAD(+) | intracellular | 1.1.1.1 | MetaCyc_GH1L_1009_MONOMER or MetaCyc_GH1L_2731_MONOMER or MetaCyc_GH1L_2787_MONOMER or MetaCyc_GH1L_2918_MONOMER or MetaCyc_GH1L_3139_MONOMER or MetaCyc_GH1L_3149_MONOMER | -
MNXR21032_i | H(+) + NADH(2-) + (5-hydroxyindol-3-yl)acetaldehyde <-> NAD(+) + 5-hydroxytryptophol | intracellular | 1.1.1.1 | MetaCyc_GH1L_1009_MONOMER or MetaCyc_GH1L_2731_MONOMER or MetaCyc_GH1L_2787_MONOMER or MetaCyc_GH1L_2918_MONOMER or MetaCyc_GH1L_3139_MONOMER or MetaCyc_GH1L_3149_MONOMER | -
MNXR22689_i | H(+) + NADH(2-) + 3-indoleglycolaldehyde <-> NAD(+) + indole-3-glycol | intracellular | 1.1.1.1 | MetaCyc_GH1L_1009_MONOMER or MetaCyc_GH1L_2731_MONOMER or MetaCyc_GH1L_2787_MONOMER or MetaCyc_GH1L_2918_MONOMER or MetaCyc_GH1L_3139_MONOMER or MetaCyc_GH1L_3149_MONOMER | -
MNXR16261_i: 3-Methylbutanol:NAD(P) oxidoreductase | H(+) + NADH(2-) + 3-methylbutanal <-> isoamylol + NAD(+) | intracellular | 1.1.1.1, 1.1.1.265 | MetaCyc_GH1L_1009_MONOMER or MetaCyc_GH1L_2731_MONOMER or MetaCyc_GH1L_2787_MONOMER or MetaCyc_GH1L_2918_MONOMER or MetaCyc_GH1L_3139_MONOMER or MetaCyc_GH1L_3149_MONOMER | -
RXN66-478 | phytol + NAD(+) <-> phytenal: C20H38O + NADH(2-) + H(+) | intracellular | - | - | -
MNXR8926_i: Secondary_alcohol:NAD+ oxidoreductase | H(+) + NADH(2-) + ketone <-> a secondary alcohol + NAD(+) | intracellular | 1.1.1.1, 1.1.1.- | MetaCyc_GH1L_1009_MONOMER or MetaCyc_GH1L_2731_MONOMER or MetaCyc_GH1L_2787_MONOMER or MetaCyc_GH1L_2918_MONOMER or MetaCyc_GH1L_3139_MONOMER or MetaCyc_GH1L_3149_MONOMER | -